model_updatedBiggDatabase (BioSystemsUM/bit-analysis), a genome-scale metabolic model of an organism or community that the file does not name: subsystems with one or two reactions
The model file names no subsystems; reactions are grouped by the subsystem or pathway that their identifiers have in BiGG, VMH, KEGG or MetaCyc, so a group may be only a fragment of its pathway.

Porphyrin and chlorophyll metabolism
1. 2.0atp c+2.0gln L c+h2o c+hgbyr c→2.0adp c+2.0glu L c+h c+ppi c+hgbam c
   hgbyr c Hydrogenobyrinate + 2 atp c ATP C10H12N5O13P3 + h2o c H2O H2O + 2 gln L c L-Glutamine => 2 adp c ADP C10H12N5O10P2 + h c H+ + 2 glu L c L-Glutamate + hgbam c Hydrogenobyrinate a,c diamide + ppi c Diphosphate  (cytosol)
   Genes: NP_217364
2. h c+0.5o2 c+pre3a c→pre3b c
   h c H+ + pre3a c Precorrin 3 A + 0.5 o2 c O2 O2 => pre3b c Precorrin 3B  (cytosol)
   Genes: NP_216580